EMBL GEMs Adlercreutzia equolifaciens DSM 19450: Alternate Carbon Metabolism
Organism: Adlercreutzia equolifaciens DSM 19450
34 reactions and 33 genes.
The model file names no subsystems; reactions are grouped by the subsystem or pathway that their identifiers have in BiGG, VMH, KEGG or MetaCyc, so a group may be only a fragment of its pathway.

1. N-Acetylneuraminate lyase, EC 4.1.3.3
   N-Acetylneuraminate => N-Acetyl-D-mannosamine + Pyruvate  (cytosol)

2. N-acetyl-D-mannosamine kinase, EC 2.7.1.60
   N-Acetyl-D-mannosamine + ATP => N-Acetyl-D-mannosamine 6-phosphate + ADP + H+  (cytosol)

3. N-acetylmannosamine 6-phosphate epimerase, EC 5.1.3.9
   N-Acetyl-D-mannosamine 6-phosphate <=> N-Acetyl-D-glucosamine 6-phosphate  (cytosol)

4. Methylisocitrate lyase, EC 4.1.3.30
   Methylisocitrate <=> Pyruvate + Succinate  (cytosol)

5. Aldehyde dehydrogenase (acetaldehyde, NAD), EC 1.2.1.5
   Acetaldehyde + H2O + NAD+ => Acetate + 2 H+ + NADH  (cytosol)
   Genes: WP_041714738.1

6. Arginine deiminase, EC 3.5.3.6
   L-Arginine + H2O => L-Citrulline + Ammonium  (cytosol)
   Genes: AEQU_RS02555 [WP_022739359_1] or arcA [WP_022739639_1] or AEQU_RS07915 [WP_022740403_1]

7. 3,5-cyclic-nucleotide phosphodiesterase
   H2O + Cyclic diguanosine monophosphate => H+ + 5-Phosphoguanylyl(3->5)guanosine  (cytosol)
   Genes: AEQU_RS00145 [WP_022738079_1] or AEQU_RS10220 [WP_022741169_1] or AEQU_RS10500 [WP_022741310_1] or WP_051353532.1

8. Formyl-CoA Transferase, EC 2.8.3.16
   Formyl-CoA + Oxalate <=> Formate + Oxalyl-CoA  (cytosol)
   Genes: AEQU_RS04865 [WP_022739816_1]

9. Glucosamine-6-phosphate deaminase, EC 3.5.99.6
   D-Glucosamine 6-phosphate + H2O => D-Fructose 6-phosphate + Ammonium  (cytosol)
   Genes: nagB [WP_022740593_1]

10. Mannose-6-phosphate isomerase, EC 5.3.1.8
   D-Mannose 6-phosphate <=> D-Fructose 6-phosphate  (cytosol)

11. Glycerol kinase, EC 2.7.1.30
   ATP + Glycerol => ADP + Glycerol 3-phosphate + H+  (cytosol)
   Genes: glpK [WP_022739591_1]

12. Glycerol-3-phosphate dehydrogenase (NADP), EC 1.1.1.94
   Glycerol 3-phosphate + NADP+ <=> Dihydroxyacetone phosphate + H+ + NADPH  (cytosol)
   Genes: AEQU_RS04170 [WP_041714456_1]

13. Rhamnulose-1-phosphate aldolase, EC 4.1.2.19
   L-Rhamnulose 1-phosphate <=> Dihydroxyacetone phosphate + L-Lactaldehyde  (cytosol)
   Genes: rhaD [WP_022740949_1]

14. Lactaldehyde dehydrogenase, EC 1.2.1.22
   H2O + L-Lactaldehyde + NAD+ => 2 H+ + L-Lactate + NADH  (cytosol)

15. Lacaldehyde reductase (S-propane-1,2-diol forming), EC 1.1.1.77
   H+ + L-Lactaldehyde + NADH <=> (S)-Propane-1,2-diol + NAD+  (cytosol)
   Genes: WP_041714738.1

16. Hydroxypyruvate reductase (NADH), EC 1.1.1.81
   H+ + Hydroxypyruvate + NADH => (R)-Glycerate + NAD+  (cytosol)
   Genes: AEQU_RS02785 [WP_022739404_1]

17. Tartronate semialdehyde reductase, EC 1.1.1.60
   2-Hydroxy-3-oxopropanoate + H+ + NADH <=> (R)-Glycerate + NAD+  (cytosol)
   Genes: AEQU_RS06910 [WP_022740216_1]

18. Hydroxypyruvate reductase (NADPH), EC 1.1.1.81
   H+ + Hydroxypyruvate + NADPH => (R)-Glycerate + NADP+  (cytosol)
   Genes: AEQU_RS02785 [WP_022739404_1]

19. B-galactosidase, EC 3.2.1.23
   H2O + Lactose => D-Galactose + D-Glucose  (cytosol)
   Genes: AEQU_RS08385 [WP_022740495_1]

20. Galactokinase, EC 2.7.1.6
   ATP + D-Galactose <=> ADP + Alpha-D-Galactose 1-phosphate + H+  (cytosol)
   Genes: AEQU_RS08380 [WP_022740494_1]

21. UDPglucose--hexose-1-phosphate uridylyltransferase, EC 2.7.7.12
   Alpha-D-Galactose 1-phosphate + UDPglucose <=> D-Glucose 1-phosphate + UDPgalactose  (cytosol)

22. Phosphoglucomutase, EC 5.4.2.5
   D-Glucose 1-phosphate <=> D-Glucose 6-phosphate  (cytosol)
   Genes: AEQU_RS00470 [WP_022738187_1] or AEQU_RS01140 [WP_022738687_1]

23. UDPglucose 4-epimerase, EC 5.1.3.2
   UDPglucose <=> UDPgalactose  (cytosol)
   Genes: galE [WP_041714269_1]

24. 2-methylcitrate synthase, EC 2.3.3.5
   H2O + Oxaloacetate + Propanoyl-CoA => 2-Methylcitrate + CoA + H+  (cytosol)
   Genes: WP_084280942.1

25. 2-methylcitrate dehydratase, EC 4.2.1.79
   2-Methylcitrate => Cis-2-Methylaconitate + H2O  (cytosol)

26. 2-methylisocitrate dehydratase, EC 4.2.1.99
   Cis-2-Methylaconitate + H2O <=> Methylisocitrate  (cytosol)
   Genes: acnA [WP_022738990_1]

27. Phenylacetate-CoA ligase, EC 6.2.1.30
   ATP + CoA + Phenylacetic acid => AMP + Phenylacetyl-CoA + Diphosphate  (cytosol)
   Genes: AEQU_RS05250 [WP_022739887_1] or AEQU_RS11000 [WP_022741602_1] or WP_041715114.1

28. Phosphoglycolate phosphatase, EC 3.1.3.18
   2-Phosphoglycolate + H2O => Glycolate + Phosphate  (cytosol)
   Genes: AEQU_RS00450 [WP_022738172_1] or AEQU_RS10050 [WP_022741049_1] or AEQU_RS10600 [WP_022741371_1]

29. Phosphomannomutase, EC 5.4.2.8
   D-Mannose 1-phosphate <=> D-Mannose 6-phosphate  (cytosol)
   Genes: AEQU_RS00470 [WP_022738187_1]

30. Phosphopentomutase, EC 5.4.2, 5.4.2.2, 5.4.2.7
   Alpha-D-Ribose 1-phosphate <=> Alpha-D-Ribose 5-phosphate  (cytosol)
   Genes: AEQU_RS00470 [WP_022738187_1]

31. Phosphate acetyltransferase, EC 2.3.1.8
   Phosphate + Propanoyl-CoA => CoA + Propanoyl phosphate  (cytosol)
   Genes: WP_041715103.1

32. Propionate kinase, EC 2.7.2.15
   ADP + Propanoyl phosphate <=> ATP + Propionate (n-C3:0)  (cytosol)
   Genes: AEQU_RS01310 [WP_022738839_1] or AEQU_RS05085 [WP_022739855_1]

33. L-rhamnose isomerase, EC 5.3.1.14
   L-Rhamnose <=> L-Rhamnulose  (cytosol)
   Genes: AEQU_RS09805 [WP_051353427_1]

34. Rhamnulokinase, EC 2.7.1.5
   ATP + L-Rhamnulose => ADP + H+ + L-Rhamnulose 1-phosphate  (cytosol)
   Genes: AEQU_RS09810 [WP_022740951_1]